One subsystem of P3_A10 (Mvgnu/glyclact), a genome-scale metabolic model of an organism or community that the file does not name: 21 reactions and 28 genes.
The model file names no subsystems; reactions are grouped by the subsystem or pathway that their identifiers have in BiGG, VMH, KEGG or MetaCyc, so a group may be only a fragment of its pathway.

- H2O + O-Phospho-4-hydroxy-L-threonine => 4-Hydroxy-L-threonine + Phosphate in the cytosol. 4-Hydroxy-L-threonine synthase, encoded by HBJIPAMK_04380.
- 2-Amino-4-hydroxy-6-(erythro-1,2,3-trihydroxypropyl)dihydropteridine triphosphate + 3 H2O => Dihydroneopterin + 2 H+ + 3 Phosphate in the cytosol. Alkaline phosphatase (Dihydroneopterin), encoded by HBJIPAMK_02961.
- Coproporphyrinogen III + FAD => Coproporphyrin III + FADH2 in the cytosol. Coproporphyrinogen III oxidase, no gene assigned.
- Coproporphyrin III + Fe2+ => Fe-Coproporphyrin III + 2 H+ in the cytosol. Coproporphyrin III ferrochelatas, encoded by HBJIPAMK_01507.
- 2 S-Adenosyl-L-methionine + Fe-Coproporphyrin III => 2 CO2 + 2 5'-Deoxyadenosine + 4 H+ + 2 L-Methionine + Protoheme in the cytosol. Fe-coproporphyrin III oxidase/dehydrogenase, encoded by HBJIPAMK_01945.
- ATP + GTP => AMP + Guanosine 3'-diphosphate 5'-triphosphate + H+ in the cytosol. ATP:GTP 3'-diphosphotransferase (EC 2.7.6.5), encoded by HBJIPAMK_02204 or HBJIPAMK_03412.
- 6-hydroxymethyl dihydropterin + ATP => 6-hydroxymethyl-dihydropterin pyrophosphate + AMP + H+ in the cytosol. 6-hydroxymethyl-dihydropterin pyrophosphokinase, no gene assigned.
- ATP + H+ + Lipoate => Lipoyl-AMP + Diphosphate in the cytosol. Lipoate-ATP adenylate transferase, encoded by HBJIPAMK_02532.
- ATP + NAD+ => ADP + NADP+ + H+ in the cytosol. NAD kinase, encoded by HBJIPAMK_03024.
- H2O + NMN => Phosphate + N Ribosylnicotinamide in the cytosol. Nicotinamide ribonucleotide phosphohydrolase, encoded by HBJIPAMK_01133 or HBJIPAMK_03962.
- Nicotinate D-ribonucleoside + Phosphate <=> Nicotinate + Alpha-D-Ribose 1-phosphate + H+ in the cytosol. Nucleotide phosphatase, no gene assigned.
- ATP + Pyridoxal => ADP + Pyridoxal 5'-phosphate + H+ in the cytosol. Pyridoxal kinase, encoded by HBJIPAMK_03121.
- 4-(1-D-Ribitylamino)-5-aminouracil + 3,4-dihydroxy-2-butanone 4-phosphate => 6,7-Dimethyl-8-(1-D-ribityl)lumazine + 2 H2O + Phosphate in the cytosol. Riboflavin synthase, encoded by HBJIPAMK_02145.
- Fe2+ + Staphyloferrin A <=> Iron bound extracellular staphyloferrin A in the extracellular space. Staphyloferrin A Mediated Iron Acquisition, encoded by HBJIPAMK_00046 and HBJIPAMK_02540.
- Fe2+ + Staphyloferrin B <=> Iron bound extracellular staphyloferrin B in the extracellular space. Staphyloferrin B Mediated Iron Acquisition, encoded by HBJIPAMK_00046 and HBJIPAMK_02540.
- 2 Superoxide anion + 2 H+ => Hydrogen peroxide + O2 in the cytosol. Superoxide dismutase, encoded by HBJIPAMK_04779.
- Hydrogen peroxide + Reduced thioredoxin => 2 H2O + Oxidized thioredoxin in the cytosol. Hydrogen peroxide reductase (thioredoxin) (EC 1.11.1.15, 1.11.1.16), encoded by HBJIPAMK_01341 or HBJIPAMK_02034 or HBJIPAMK_03132 or HBJIPAMK_03331 or HBJIPAMK_05593 or HBJIPAMK_06042 or (HBJIPAMK_01341 and HBJIPAMK_05593) or (HBJIPAMK_02034 and HBJIPAMK_03331) or (HBJIPAMK_03072 and HBJIPAMK_03890) or (HBJIPAMK_03331 and HBJIPAMK_05593).
- ATP + Thiamin => AMP + Thiamine diphosphate + H+ in the cytosol. Thiamine diphosphokinase, encoded by HBJIPAMK_03658.
- GcvH N6-(lipoyl)lysine + Glycine + H+ => CO2 + S-Aminomethyldihydrolipoylprotein (gcvH) in the cytosol. Glycine-cleavage complex, encoded by HBJIPAMK_00762 and HBJIPAMK_00763 and HBJIPAMK_05626.
- S-Aminomethyldihydrolipoylprotein (gcvH) + 5,6,7,8-Tetrahydrofolate => Dihydrolipolprotein (gcvH) + 5,10-Methylenetetrahydrofolate + Ammonium in the cytosol. Glycine cleavage complex, encoded by HBJIPAMK_05626.
- Dihydrolipolprotein (gcvH) + NAD+ <=> GcvH N6-(lipoyl)lysine + H+ + NADH in the cytosol. Glycine-cleavage complex, encoded by HBJIPAMK_03651 and HBJIPAMK_05626.

Subsystem: Cofactor and Prosthetic Group Metabolism